Model Exported from COBRA Toolbox (hongzhonglu/yeast_GEM_multi_omics_analysis): Ubiquinone and other terpenoid-quinone biosynthesis
Organism: Saccharomyces cerevisiae S288C
5 reactions and 3 genes.

- 3-hexaprenyl-4-hydroxybenzoic acid + 0.5 oxygen → 3-hexaprenyl-4,5-dihydroxybenzoic acid in the cytoplasm. 3-hexaprenyl-4,5-dihydroxybenzoate hydroxylase, encoded by YAH1 or ARH1.
- 4-hydroxybenzoyl-CoA + H2O → 4-hydroxybenzoate + CoA + H+ in the cytoplasm. 4-hydroxybenzoate formation, no gene assigned.
- 4-hydroxybenzoate + hexaprenyl diphosphate → 3-hexaprenyl-4-hydroxybenzoic acid + diphosphate in the cytoplasm. hydroxybenzoate octaprenyltransferase, encoded by COQ2.
- geranylgeranyl diphosphate + isopentenyl diphosphate → diphosphate + pentaprenyl diphosphate in the cytoplasm. geranylgeranyltranstransferase, no gene assigned.
- chorismate → 4-hydroxybenzoate + pyruvate in the cytoplasm. chorismate pyruvate lyase, no gene assigned.

Genes: YAH1, ARH1, COQ2